Peptidoglycan biosynthesis in Enorma massiliensis
Subsystem of 1472761.0 (lanl/friendlyNets), a genome-scale metabolic model of Enorma massiliensis. It holds 7 reactions and 5 genes.
The model file names no subsystems; reactions are grouped by the subsystem or pathway that their identifiers have in BiGG, VMH, KEGG or MetaCyc, so a group may be only a fragment of its pathway.

1. UDP-N-acetylmuramoyl-L-alanyl-D-glutamyl-L-lysine:alanyl-D-alanine, EC 6.3.2.10
   Ala-Ala + UDP-N-acetylmuramoyl-L-alanyl-gamma-D-glutamyl-L-lysine + ATP -> ADP + Phosphate + H+ + UDPMurAc(oyl-L-Ala-D-gamma-Glu-L-Lys-D-Ala-D-Ala)  (cytosol)
   Genes: WP_087185689.1

2. UDPMurAc(oyl-L-Ala-D-gamma-Glu-L-Lys-D-Ala-D-Ala):undecaprenyl-phosphate phospho-N-acetylmuramoyl-pentapeptide-transferase, EC 2.7.8.13
   Undecaprenylphosphate + UDPMurAc(oyl-L-Ala-D-gamma-Glu-L-Lys-D-Ala-D-Ala) <-> MurAc(oyl-L-Ala-D-gamma-Glu-L-Lys-D-Ala-D-Ala)-diphospho- undecaprenol + UMP  (cytosol)
   Genes: WP_087185688.1

3. UDP-N-acetylmuramoyl-L-alanyl-gamma-D-glutamyl-meso-2,6-diaminopimeloyl-D-alanyl-D-alanine:undecaprenyl-phosphate phospho-N-acetylmuramoyl-pentapeptide-transferase, EC 2.7.8.13
   UDP-N-acetylmuramoyl-L-alanyl-D-glutamyl-6-carboxy-L-lysyl-D-alanyl- D-alanine + Undecaprenylphosphate <-> UMP + Undecaprenyl-diphospho-N-acetylmuramoyl-L-alanyl-D-glutamyl-meso-2-6-diaminopimeloyl-D-alanyl-D-alanine  (cytosol)
   Genes: WP_087185688.1

4. UDP-N-acetyl-D-glucosamine:undecaprenyl-diphospho-N-acetylmuramoyl-L-alanyl-gamma-D-glutamyl-meso-2,6-diaminopimeloyl-D-alanyl-D-alanine 4-beta-N-acetylglucosaminlytransferase, EC 2.4.1.227
   UDP-N-acetylglucosamine + Undecaprenyl-diphospho-N-acetylmuramoyl-L-alanyl-D-glutamyl-meso-2-6-diaminopimeloyl-D-alanyl-D-alanine <-> UDP + Undecaprenyl-diphospho-N-acetylmuramoyl--N-acetylglucosamine-L-ala-D-glu-meso-2-6-diaminopimeloyl-D-ala-D-ala  (cytosol)
   Genes: WP_087185685.1

5. UDP-N-acetyl-D-glucosamine:N-acetyl-alpha-D-muramyl(oyl-L-Ala-gamma-D-Glu-L-Lys-D-Ala-D-Ala)-diphosphoundecaprenol 4-beta-N-acetylglucosaminlytransferase, EC 2.4.1.227
   UDP-N-acetylglucosamine + MurAc(oyl-L-Ala-D-gamma-Glu-L-Lys-D-Ala-D-Ala)-diphospho- undecaprenol <-> UDP + Undecaprenyl-diphospho-N-acetylmuramoyl-(N-acetylglucosamine)-L-alanyl-gamma-D-glutamyl-L-lysyl-D-alanyl-D-alanine  (cytosol)
   Genes: WP_087185685.1

6. Undecaprenyl-diphospho-N-acetylmuramoyl-(N-acetylglucosamine)-L-alanyl-gamma-D-glutamyl-L-lysyl-D-alanyl-D-alanine:ammonia ligase (ADP-forming), EC 6.3.5.-
   Undecaprenyl-diphospho-N-acetylmuramoyl-(N-acetylglucosamine)-L-alanyl-gamma-D-glutamyl-L-lysyl-D-alanyl-D-alanine + ATP + NH3 -> Undecaprenyl-diphospho-N-acetylmuramoyl-(N-acetylglucosamine)-L-alanyl-D-isoglutaminyl-L-lysyl-D-alanyl-D-alanine + ADP + Phosphate + H+  (cytosol)
   Genes: WP_087186792.1

7. Undecaprenyl-diphosphate phosphohydrolase, EC 3.6.1.27
   H2O + Bactoprenyl diphosphate -> Phosphate + 2 H+ + Undecaprenylphosphate  (cytosol)
   Genes: WP_019128828.1

Genes: WP_087185685.1, WP_087185688.1, WP_087186792.1, WP_087185689.1, WP_019128828.1